SRR9206475.asm1 (Gibbons-Lab/2021_microbiome_course_data): Inositol phosphate metabolism
Organism: an organism or community that the file does not name
3 reactions and 4 genes.
The model file names no subsystems; reactions are grouped by the subsystem or pathway that their identifiers have in BiGG, VMH, KEGG or MetaCyc, so a group may be only a fragment of its pathway.

1. Myo Inositol 1 phosphate synthase (MI1PS), EC 5.5.1.4
   D-Glucose 6-phosphate → 1D-myo-Inositol 1-phosphate  (cytosol)
   Genes: k141_798_48 or k141_903_32

2. 1D-myo-inositol-3-phosphate lyase (isomerizing) (MI3PS), EC 5.5.1.4
   D-Glucose 6-phosphate ⇌ 1D-myo-Inositol 3-phosphate  (cytosol)
   Genes: k141_798_48

3. 1D-myo-Inositol 3-phosphate phosphohydrolase (MI3PP), EC 3.1.3.25
   H2O + 1D-myo-Inositol 3-phosphate → Myo-Inositol + Phosphate  (cytosol)
   Genes: k141_481_41 or k141_549_140